Metabolic pathways - Brevundimonas sp. 'scallop' (part 6 of 7)
KEGG pathway bres01100
Organism: Brevundimonas sp. 'scallop' (Prokaryotes > Bacteria > Alphaproteobacteria > Brevundimonas)
Projected from a reference pathway through KEGG orthologs, so not all of it need apply to this organism.

Further reactions:
Guanosine 3',5'-bis(diphosphate) <=> GDP. Guanosine 3',5'-bis(diphosphate) + H2O <=> GDP + Diphosphate (R00336, EC 3.1.7.2). Catalysed by GTP diphosphokinase / guanosine-3',5'-bis(diphosphate) 3'-diphosphatase: E4341_09270.
GDP <=> GTP. GTP + Pyruvate <=> GDP + Phosphoenolpyruvate (R00430, EC 2.7.1.40). Catalysed by pyruvate kinase: pyk.
Guanine <=> GMP. GMP + Diphosphate <=> Guanine + 5-Phospho-alpha-D-ribose 1-diphosphate (R01229, EC 2.4.2.8). Catalysed by hypoxanthine phosphoribosyltransferase: E4341_03610.
Xanthine <=> Xanthosine 5'-phosphate. Xanthosine 5'-phosphate + Diphosphate <=> Xanthine + 5-Phospho-alpha-D-ribose 1-diphosphate (R02142, EC 2.4.2.8). Catalysed by hypoxanthine phosphoribosyltransferase: E4341_03610.
Xanthosine 5'-phosphate <=> Xanthosine. Xanthosine 5'-phosphate + H2O <=> Xanthosine + Orthophosphate (R02719, EC 3.1.3.5). Catalysed by 5'/3'-nucleotidase: surE.
dGTP <=> dGMP. dGTP + H2O <=> dGMP + Diphosphate (R01855, EC 3.6.1.-). Catalysed by XTP/dITP diphosphohydrolase: rdgB (E4341_02965).
dGTP <=> Deoxyguanosine. dGTP + H2O <=> Deoxyguanosine + Triphosphate (R01856, EC 3.1.5.1). Catalysed by dGTPase: E4341_05590.
Deoxyguanosine <=> dGMP. dGMP + H2O <=> Deoxyguanosine + Orthophosphate (R01968, EC 3.1.3.5, 3.1.3.89). Catalysed by 5'/3'-nucleotidase: surE; 5'-nucleotidase: E4341_07420.
Dihydrofolate <=> Folate. Dihydrofolate + NAD+ <=> Folate + NADH + H+ (R02235, EC 1.5.1.3). Catalysed by dihydrofolate reductase: E4341_09500.
Folate <=> Tetrahydrofolate. Tetrahydrofolate + 2 NAD+ <=> Folate + 2 NADH + 2 H+ (R00937, EC 1.5.1.3). Catalysed by dihydrofolate reductase: E4341_09500.
Folinic acid <=> 5,10-Methenyltetrahydrofolate. ATP + Folinic acid + H+ <=> ADP + Orthophosphate + 5,10-Methenyltetrahydrofolate (R02301, EC 6.3.3.2). Catalysed by 5-formyltetrahydrofolate cyclo-ligase: E4341_13470.
Tetrahydrofolate <=> 10-Formyltetrahydrofolate. L-Methionyl-tRNA + 10-Formyltetrahydrofolate <=> Tetrahydrofolate + N-Formylmethionyl-tRNA (R03940, EC 2.1.2.9). Catalysed by methionyl-tRNA formyltransferase: E4341_03075.
Tetrahydrofolate <=> 5,10-Methenyltetrahydrofolate. 5'-Phosphoribosylglycinamide + 5,10-Methenyltetrahydrofolate + H2O <=> 5'-Phosphoribosyl-N-formylglycinamide + Tetrahydrofolate (R04326, EC 2.1.2.2). Catalysed by phosphoribosylglycinamide formyltransferase 1: E4341_06800.
Folate <=> Tetrahydrofolate. Tetrahydrofolate + 2 NADP+ <=> Folate + 2 NADPH + 2 H+ (R00940, EC 1.5.1.3). Catalysed by dihydrofolate reductase: E4341_09500.
Dihydrofolate <=> Folate. Dihydrofolate + NADP+ <=> Folate + NADPH + H+ (R02236, EC 1.5.1.3). Catalysed by dihydrofolate reductase: E4341_09500.
Thiosulfate <=> Sulfite. Thiosulfate + Cyanide ion <=> Sulfite + Thiocyanate (R01931, EC 2.8.1.1). Catalysed by thiosulfate/3-mercaptopyruvate sulfurtransferase: sseA.
AMP <=> Adenine. AMP + H2O <=> Adenine + D-Ribose 5-phosphate (R00182, EC 3.2.2.4). Catalysed by AMP nucleosidase: E4341_00790.
Adenosine <=> Adenine. Adenosine + Orthophosphate <=> Adenine + alpha-D-Ribose 1-phosphate (R01561, EC 2.4.2.1). Catalysed by purine-nucleoside/S-methyl-5'-thioadenosine phosphorylase / adenosine deaminase: pgeF.
ATP <=> AMP. ATP + H2O <=> AMP + Diphosphate (R00087, EC 3.6.1.9). Catalysed by nucleoside triphosphate diphosphatase: mazG.
dATP <=> dADP. dATP + Pyruvate <=> dADP + Phosphoenolpyruvate (R01138, EC 2.7.1.40). Catalysed by pyruvate kinase: pyk.
dADP <=> dAMP. ATP + dAMP <=> ADP + dADP (R01547, EC 2.7.4.3). Catalysed by adenylate kinase: E4341_10560.
dAMP <=> Deoxyadenosine. dAMP + H2O <=> Deoxyadenosine + Orthophosphate (R02088, EC 3.1.3.5, 3.1.3.89). Catalysed by 5'/3'-nucleotidase: surE; 5'-nucleotidase: E4341_07420.
L-Methionine <=> L-Methionine S-oxide. L-Methionine + Thioredoxin disulfide + H2O <=> L-Methionine S-oxide + Thioredoxin (R02025, EC 1.8.4.14). Catalysed by L-methionine (R)-S-oxide reductase: E4341_13260.
Cob(I)yrinate a,c diamide <=> Adenosyl cobyrinate a,c diamide. Cob(I)yrinate a,c diamide + ATP <=> Adenosyl cobyrinate a,c diamide + Triphosphate (R05220, EC 2.5.1.17). Catalysed by cob(I)alamin adenosyltransferase: E4341_01535.
Hypoxanthine <=> Adenine. Adenine + H2O <=> Hypoxanthine + Ammonia (R01244, EC 3.5.4.2). Catalysed by adenine deaminase: E4341_05710.
IMP <=> Hypoxanthine. IMP + Diphosphate <=> Hypoxanthine + 5-Phospho-alpha-D-ribose 1-diphosphate (R01132, EC 2.4.2.8). Catalysed by hypoxanthine phosphoribosyltransferase: E4341_03610.
Dimethylallyl diphosphate <=> tRNA containing 6-isopentenyladenosine. Dimethylallyl diphosphate + tRNA adenine <=> Diphosphate + tRNA containing 6-isopentenyladenosine (R01122, EC 2.5.1.75). Catalysed by tRNA dimethylallyltransferase: miaA (E4341_09520).
3-Methyl-2-oxobutanoic acid <=> [Dihydrolipoyllysine-residue (2-methylpropanoyl)transferase] S-(2-methylpropanoyl)dihydrolipoyllysine. 3-Methyl-2-oxobutanoic acid + Enzyme N6-(lipoyl)lysine <=> [Dihydrolipoyllysine-residue (2-methylpropanoyl)transferase] S-(2-methylpropanoyl)dihydrolipoyllysine + CO2 (R01701, EC 1.2.4.4). Catalysed by 2-oxoisovalerate dehydrogenase E1 component subunit alpha: E4341_02195; 2-oxoisovalerate dehydrogenase E1 component subunit beta: E4341_02200.
2-Oxobutanoate <=> 2-(alpha-Hydroxypropyl)thiamine diphosphate. 2-Oxobutanoate + Thiamin diphosphate <=> 2-(alpha-Hydroxypropyl)thiamine diphosphate + CO2 (R10996, EC 1.2.4.4). Catalysed by 2-oxoisovalerate dehydrogenase E1 component subunit alpha: E4341_02195; 2-oxoisovalerate dehydrogenase E1 component subunit beta: E4341_02200.
2-(alpha-Hydroxypropyl)thiamine diphosphate <=> Enzyme N6-(S-propyldihydrolipoyl)lysine. 2-(alpha-Hydroxypropyl)thiamine diphosphate + Enzyme N6-(lipoyl)lysine <=> Enzyme N6-(S-propyldihydrolipoyl)lysine + Thiamin diphosphate (R10997, EC 1.2.4.4). Catalysed by 2-oxoisovalerate dehydrogenase E1 component subunit alpha: E4341_02195; 2-oxoisovalerate dehydrogenase E1 component subunit beta: E4341_02200.
(S)-3-Methyl-2-oxopentanoic acid <=> [Dihydrolipoyllysine-residue (2-methylpropanoyl)transferase] S-(2-methylbutanoyl)dihydrolipoyllysine. (S)-3-Methyl-2-oxopentanoic acid + Enzyme N6-(lipoyl)lysine <=> [Dihydrolipoyllysine-residue (2-methylpropanoyl)transferase] S-(2-methylbutanoyl)dihydrolipoyllysine + CO2 (R04225, EC 1.2.4.4). Catalysed by 2-oxoisovalerate dehydrogenase E1 component subunit alpha: E4341_02195; 2-oxoisovalerate dehydrogenase E1 component subunit beta: E4341_02200.
(S)-2-Methylbutanoyl-CoA <=> [Dihydrolipoyllysine-residue (2-methylpropanoyl)transferase] S-(2-methylbutanoyl)dihydrolipoyllysine. (S)-2-Methylbutanoyl-CoA + Enzyme N6-(dihydrolipoyl)lysine <=> CoA + [Dihydrolipoyllysine-residue (2-methylpropanoyl)transferase] S-(2-methylbutanoyl)dihydrolipoyllysine (R03174, EC 2.3.1.168). Catalysed by 2-oxoisovalerate dehydrogenase E2 component (dihydrolipoyl transacylase): E4341_02205.
D-Fructose <=> D-Fructose 6-phosphate. ATP + D-Fructose <=> ADP + D-Fructose 6-phosphate (R00760, EC 2.7.1.4). Catalysed by fructokinase: E4341_07635.
D-Fructose 1-phosphate <=> Glycerone phosphate. D-Fructose 1-phosphate <=> Glycerone phosphate + D-Glyceraldehyde (R02568, EC 4.1.2.13). Catalysed by fructose-bisphosphate aldolase, class II: E4341_04975.
D-Mannose <=> D-Mannose 6-phosphate. Protein N(pi)-phospho-L-histidine + D-Mannose <=> Protein histidine + D-Mannose 6-phosphate (R02630, EC 2.7.1.191). Catalysed by mannose PTS system EIIA component: E4341_03255.
beta-D-Glucose <=> beta-D-Glucose 6-phosphate. ATP + beta-D-Glucose <=> ADP + beta-D-Glucose 6-phosphate (R01600, EC 2.7.1.2). Catalysed by glucokinase: glk.
alpha-D-Glucose <=> Dextrin. Dextrin + H2O <=> D-Glucose + Dextrin (R01791, EC 3.2.1.3). Catalysed by glucoamylase: E4341_05040.
CTP <=> CMP. CTP + H2O <=> CMP + Diphosphate (R00515, EC 3.6.1.9, 3.6.1.-). Catalysed by nucleoside triphosphate diphosphatase: mazG; nucleoside triphosphate pyrophosphatase: maf (E4341_01730), maf (E4341_07540).
CMP <=> Cytidine. CMP + H2O <=> Cytidine + Orthophosphate (R00511, EC 3.1.3.5). Catalysed by 5'/3'-nucleotidase: surE.
CMP <=> Cytidine. ATP + Cytidine <=> ADP + CMP (R00513, EC 2.7.1.48). Catalysed by uridine kinase: E4341_07060.
CMP <=> Cytidine. UTP + Cytidine <=> UDP + CMP (R00516). Catalysed by uridine kinase: E4341_07060.
CMP <=> Cytidine. GTP + Cytidine <=> GDP + CMP (R00517, EC 2.7.1.48). Catalysed by uridine kinase: E4341_07060.
CMP <=> Cytidine. dATP + Cytidine <=> dADP + CMP (R01548). Catalysed by uridine kinase: E4341_07060.
CMP <=> Cytidine. dGTP + Cytidine <=> dGDP + CMP (R02091). Catalysed by uridine kinase: E4341_07060.
CMP <=> Cytidine. dCTP + Cytidine <=> dCDP + CMP (R02371). Catalysed by uridine kinase: E4341_07060.
CMP <=> Cytidine. dUTP + Cytidine <=> dUDP + CMP (R02372). Catalysed by uridine kinase: E4341_07060.
CDP <=> CMP. ATP + CMP <=> ADP + CDP (R00512, EC 2.7.4.25). Catalysed by CMP/dCMP kinase: E4341_04145.
dCTP <=> dUTP. dCTP + H2O <=> dUTP + Ammonia (R02325, EC 3.5.4.13). Catalysed by dCTP deaminase: E4341_03450.
dUDP <=> dUMP. ATP + dUMP <=> ADP + dUDP (R02098, EC 2.7.4.9). Catalysed by dTMP kinase: E4341_09810.
D-Lysine <=> 6-Amino-2-oxohexanoate. D-Lysine + 2-Oxo acid <=> 6-Amino-2-oxohexanoate + D-Amino acid (R02851, EC 2.6.1.21). Catalysed by D-alanine transaminase: E4341_09730.
L-Serine <=> L-Cysteine. L-Serine + Hydrogen sulfide <=> L-Cysteine + H2O (R00891, EC 4.2.1.22). Catalysed by cystathionine beta-synthase: E4341_06685.
L-Serine <=> 5,10-Methylenetetrahydromethanopterin. L-Serine + 5,6,7,8-Tetrahydromethanopterin <=> 5,10-Methylenetetrahydromethanopterin + Glycine + H2O (R09099, EC 2.1.2.1). Catalysed by glycine hydroxymethyltransferase: E4341_08875.
N-Acetyl-D-glucosamine <=> N-Acetyl-alpha-D-glucosamine 1-phosphate. N-Acetyl-D-glucosamine + ATP <=> N-Acetyl-alpha-D-glucosamine 1-phosphate + ADP (R08968, EC 2.7.1.162, 2.7.1.-). Catalysed by N-acetylmuramate 1-kinase: E4341_03750.
Chitobiose <=> N-Acetyl-D-glucosamine. Chitobiose + H2O <=> 2 N-Acetyl-D-glucosamine (R00022, EC 3.2.1.52). Catalysed by beta-N-acetylhexosaminidase: nagZ (E4341_05600).
Uroporphyrinogen I <=> Coproporphyrinogen I. Uroporphyrinogen I <=> Coproporphyrinogen I + 4 CO2 (R04972, EC 4.1.1.37). Catalysed by uroporphyrinogen decarboxylase: E4341_01720.
Heme <=> Heme O. Heme + H2O + trans,trans-Farnesyl diphosphate <=> Heme O + Diphosphate (R07411, EC 2.5.1.141). Catalysed by heme o synthase: E4341_14340.
Heme O <=> Heme A. Heme O + H2O + 2 Acceptor <=> Heme A + 2 Reduced acceptor (R07412, EC 1.17.99.9). Catalysed by heme a synthase: E4341_08975.
Hydroxyproline <=> L-1-Pyrroline-3-hydroxy-5-carboxylate. Hydroxyproline + NAD+ <=> L-1-Pyrroline-3-hydroxy-5-carboxylate + NADH + H+ (R03291, EC 1.5.1.2). Catalysed by pyrroline-5-carboxylate reductase: E4341_05180, E4341_13130.
Hydroxyproline <=> L-1-Pyrroline-3-hydroxy-5-carboxylate. Hydroxyproline + NADP+ <=> L-1-Pyrroline-3-hydroxy-5-carboxylate + NADPH + H+ (R03293, EC 1.5.1.2). Catalysed by pyrroline-5-carboxylate reductase: E4341_05180, E4341_13130.
alpha-D-Ribose 1-phosphate <=> D-Ribose 5-phosphate (R01057, EC 5.4.2.2). Catalysed by phosphoglucomutase: E4341_14420; phosphomannomutase / phosphoglucomutase: E4341_02315.
UMP <=> UTP. UTP + H2O <=> UMP + Diphosphate (R00662, EC 3.6.1.9, 3.6.1.-). Catalysed by nucleoside triphosphate diphosphatase: mazG; nucleoside triphosphate pyrophosphatase: maf.
UMP <=> Uridine. UMP + H2O <=> Uridine + Orthophosphate (R00963, EC 3.1.3.5). Catalysed by 5'/3'-nucleotidase: surE.
UMP <=> Uridine. UTP + Uridine <=> UDP + UMP (R00967). Catalysed by uridine kinase: E4341_07060.
UMP <=> Uridine. GTP + Uridine <=> GDP + UMP (R00968, EC 2.7.1.48). Catalysed by uridine kinase: E4341_07060.
UMP <=> Uridine. ITP + Uridine <=> IDP + UMP (R00970). Catalysed by uridine kinase: E4341_07060.
UMP <=> Uridine. dGTP + Uridine <=> dGDP + UMP (R01880). Catalysed by uridine kinase: E4341_07060.
UMP <=> Uridine. dTTP + Uridine <=> dTDP + UMP (R02097). Catalysed by uridine kinase: E4341_07060.
UMP <=> Uridine. dCTP + Uridine <=> dCDP + UMP (R02327). Catalysed by uridine kinase: E4341_07060.
UMP <=> Uridine. dUTP + Uridine <=> dUDP + UMP (R02332). Catalysed by uridine kinase: E4341_07060.
Riboflavin <=> FMN. FMN + H2O <=> Riboflavin + Orthophosphate (R00548, EC 3.1.3.2). Catalysed by acid phosphatase (class A): E4341_02775.
Thiamin diphosphate <=> Thiamin monophosphate. Thiamin diphosphate + H2O <=> Thiamin monophosphate + Orthophosphate (R00615, EC 3.6.1.-). Catalysed by ribosome biogenesis GTPase / thiamine phosphate phosphatase: rsgA.
Thiamin diphosphate <=> Thiamin triphosphate. Thiamin diphosphate + ADP <=> Thiamin triphosphate + AMP (R11319, EC 2.7.4.3). Catalysed by adenylate kinase: E4341_10560.
Inositol 1-phosphate <=> myo-Inositol. Inositol 1-phosphate + H2O <=> myo-Inositol + Orthophosphate (R01185, EC 3.1.3.25). Catalysed by myo-inositol-1(or 4)-monophosphatase: E4341_05805, E4341_06175.
Triacylated phosphatidyl-myo-inositol dimannoside <=> Triacylated phosphatidyl-myo-inositol trimannoside. GDP-D-mannose + Triacylated phosphatidyl-myo-inositol dimannoside <=> GDP + Triacylated phosphatidyl-myo-inositol trimannoside (R11994, EC 2.4.1.-). Catalysed by alpha-1,6-mannosyltransferase: E4341_08470.
Menaquinone <=> Menaquinol. Menaquinone + H+ + NADH <=> Menaquinol + NAD+ (R02964, EC 1.6.5.2). Catalysed by NAD(P)H dehydrogenase (quinone): wrbA (E4341_09685).
2-Polyprenyl-6-methoxyphenol <=> 2-Polyprenyl-6-methoxy-1,4-benzoquinone. 2-Polyprenyl-6-methoxyphenol + Oxygen <=> 2-Polyprenyl-6-methoxy-1,4-benzoquinone + H2O (R08773, EC 1.14.13.-). Catalysed by 2-octaprenyl-6-methoxyphenol hydroxylase: E4341_02080.
2-Polyprenyl-6-methoxy-1,4-benzoquinone <=> 2-Polyprenyl-3-methyl-6-methoxy-1,4-benzoquinone. 2-Polyprenyl-6-methoxy-1,4-benzoquinone + S-Adenosyl-L-methionine <=> 2-Polyprenyl-3-methyl-6-methoxy-1,4-benzoquinone + S-Adenosyl-L-homocysteine (R08774). Catalysed by demethylmenaquinone methyltransferase / 2-methoxy-6-polyprenyl-1,4-benzoquinol methylase: E4341_01410.
2-Polyprenyl-3-methyl-6-methoxy-1,4-benzoquinone <=> 2-Polyprenyl-3-methyl-5-hydroxy-6-methoxy-1,4-benzoquinone. 2-Polyprenyl-3-methyl-6-methoxy-1,4-benzoquinone + Reduced acceptor + Oxygen <=> 2-Polyprenyl-3-methyl-5-hydroxy-6-methoxy-1,4-benzoquinone + Acceptor + H2O (R08775, EC 1.14.13.-). Catalysed by 3-demethoxyubiquinol 3-hydroxylase: E4341_03855.
Links Ubiquinol and Ubiquinone. 2 Ubiquinol + Oxygen + 4 H+ <=> 2 Ubiquinone + 2 H2O + 4 H+ (R11325, EC 7.1.1.7). Catalysed by cytochrome bd ubiquinol oxidase subunit I: E4341_12160, E4341_13815; cytochrome bd ubiquinol oxidase subunit II: cydB (E4341_12155), cydB (E4341_13820).
Links Ubiquinol and Ubiquinone. 2 Ubiquinol + Oxygen + 8 H+ <=> 2 Ubiquinone + 2 H2O + 8 H+ (R11335, EC 7.1.1.3). Catalysed by cytochrome o ubiquinol oxidase subunit II: cyoA (E4341_10125); cytochrome o ubiquinol oxidase subunit I: cyoB (E4341_10120).
Carboxynorspermidine <=> Norspermidine. Carboxynorspermidine <=> Norspermidine + CO2 (R09082, EC 4.1.1.96). Catalysed by carboxynorspermidine decarboxylase: E4341_00500.
meso-2,6-Diaminoheptanedioate <=> UDP-N-acetylmuramoyl-L-alanyl-gamma-D-glutamyl-meso-2,6-diaminopimelate. ATP + UDP-N-acetylmuramoyl-L-alanyl-D-glutamate + meso-2,6-Diaminoheptanedioate <=> ADP + Orthophosphate + UDP-N-acetylmuramoyl-L-alanyl-gamma-D-glutamyl-meso-2,6-diaminopimelate (R02788, EC 6.3.2.13). Catalysed by UDP-N-acetylmuramoyl-L-alanyl-D-glutamate--2,6-diaminopimelate ligase: E4341_13050.
UDP-N-acetylmuramoyl-L-alanyl-gamma-D-glutamyl-meso-2,6-diaminopimelate <=> UDP-N-acetylmuramoyl-L-alanyl-D-glutamyl-6-carboxy-L-lysyl-D-alanyl-D-alanine. ATP + UDP-N-acetylmuramoyl-L-alanyl-gamma-D-glutamyl-meso-2,6-diaminopimelate + D-Alanyl-D-alanine <=> ADP + Orthophosphate + UDP-N-acetylmuramoyl-L-alanyl-D-glutamyl-6-carboxy-L-lysyl-D-alanyl-D-alanine (R04617, EC 6.3.2.10). Catalysed by UDP-N-acetylmuramoyl-tripeptide--D-alanyl-D-alanine ligase: murF (E4341_13045).
UDP-N-acetylmuramoyl-L-alanyl-D-glutamyl-6-carboxy-L-lysyl-D-alanyl-D-alanine <=> Undecaprenyl-diphospho-N-acetylmuramoyl-L-alanyl-D-glutamyl-meso-2,6-diaminopimeloyl-D-alanyl-D-alanine. UDP-N-acetylmuramoyl-L-alanyl-D-glutamyl-6-carboxy-L-lysyl-D-alanyl-D-alanine + di-trans,poly-cis-Undecaprenyl phosphate <=> UMP + Undecaprenyl-diphospho-N-acetylmuramoyl-L-alanyl-D-glutamyl-meso-2,6-diaminopimeloyl-D-alanyl-D-alanine (R05630, EC 2.7.8.13). Catalysed by phospho-N-acetylmuramoyl-pentapeptide-transferase: E4341_13040.
Undecaprenyl-diphospho-N-acetylmuramoyl-L-alanyl-D-glutamyl-meso-2,6-diaminopimeloyl-D-alanyl-D-alanine <=> Undecaprenyl-diphospho-N-acetylmuramoyl-(N-acetylglucosamine)-L-alanyl-D-glutamyl-meso-2,6-diaminopimeloyl-D-alanyl-D-alanine. Undecaprenyl-diphospho-N-acetylmuramoyl-L-alanyl-D-glutamyl-meso-2,6-diaminopimeloyl-D-alanyl-D-alanine + UDP-N-acetyl-alpha-D-glucosamine <=> Undecaprenyl-diphospho-N-acetylmuramoyl-(N-acetylglucosamine)-L-alanyl-D-glutamyl-meso-2,6-diaminopimeloyl-D-alanyl-D-alanine + UDP (R05032, EC 2.4.1.227). Catalysed by UDP-N-acetylglucosamine--N-acetylmuramyl-(pentapeptide) pyrophosphoryl-undecaprenol N-acetylglucosamine transferase: murG (E4341_13025).
UDP-glucose <=> D-Glucose 1-phosphate. UDP-glucose + H2O <=> UMP + D-Glucose 1-phosphate (R00287, EC 3.6.1.9). Catalysed by nucleoside triphosphate diphosphatase: mazG.
Sucrose <=> D-Glucose + D-Fructose. Sucrose + H2O <=> D-Fructose + D-Glucose (R00801, EC 3.2.1.20). Catalysed by alpha-glucosidase: E4341_05055, E4341_05065.
UDP-glucose <=> alpha,alpha'-Trehalose 6-phosphate. UDP-glucose + alpha-D-Glucose 6-phosphate <=> UDP + alpha,alpha'-Trehalose 6-phosphate (R02737, EC 2.4.1.15). Catalysed by trehalose 6-phosphate synthase: E4341_03125.
alpha,alpha'-Trehalose 6-phosphate <=> alpha,alpha-Trehalose. alpha,alpha'-Trehalose 6-phosphate + H2O <=> alpha,alpha-Trehalose + Orthophosphate (R02778, EC 3.1.3.12). Catalysed by trehalose 6-phosphate phosphatase: otsB (E4341_03115).
Cellobiose <=> D-Glucose. Cellobiose + H2O <=> 2 D-Glucose (R00306, EC 3.2.1.21). Catalysed by beta-glucosidase: E4341_12065, E4341_14485.
Cellulose <=> Cellodextrin. Cellulose + H2O <=> Cellulose + Cellodextrin (R11307, EC 3.2.1.4). Catalysed by endoglucanase: E4341_12050.
Cellodextrin <=> Cellobiose. Cellodextrin + (n-2) H2O <=> (n-2) D-Glucose + Cellobiose (R02887, EC 3.2.1.21). Catalysed by beta-glucosidase: E4341_12065, E4341_14485.
Cellodextrin <=> Cellobiose (R11308, EC 3.2.1.4). Catalysed by endoglucanase: E4341_12050.
beta-D-Glucoside <=> D-Glucose. beta-D-Glucoside + H2O <=> D-Glucose + ROH (R03527, EC 3.2.1.21). Catalysed by beta-glucosidase: E4341_12065, E4341_14485.
O-Succinyl-L-homoserine <=> 2-Oxobutanoate. O-Succinyl-L-homoserine + H2O <=> 2-Oxobutanoate + Succinate + Ammonia (R00999, EC 2.5.1.48). Catalysed by cystathionine gamma-synthase: metB.
O-Succinyl-L-homoserine <=> L-Homocysteine. O-Succinyl-L-homoserine + Hydrogen sulfide <=> L-Homocysteine + Succinate (R01288, EC 2.5.1.48). Catalysed by cystathionine gamma-synthase: metB.
(Indol-3-yl)acetamide <=> Indole-3-acetate. (Indol-3-yl)acetamide + H2O <=> Indole-3-acetate + Ammonia (R03096, EC 3.5.1.4). Catalysed by amidase: E4341_08370.
Formylanthranilate <=> Anthranilate. Formylanthranilate + H2O <=> Formate + Anthranilate (R00988, EC 3.5.1.9). Catalysed by arylformamidase: E4341_04285.
3-Hydroxyanthranilate <=> Cinnavalininate. 2 3-Hydroxyanthranilate + 4 Oxygen <=> Cinnavalininate + 2 Superoxide + 2 Hydrogen peroxide + 2 H+ (R02670, EC 1.11.1.21, 1.11.1.6). Catalysed by catalase: E4341_05105; catalase-peroxidase: katG.
Nicotinate D-ribonucleotide <=> Nicotinate. Nicotinate D-ribonucleotide + Diphosphate + ADP + Orthophosphate <=> Nicotinate + 5-Phospho-alpha-D-ribose 1-diphosphate + ATP + H2O + H+ (R01724, EC 6.3.4.21). Catalysed by nicotinate phosphoribosyltransferase: E4341_06640.
Nicotinate <=> Nicotinamide. Nicotinamide + H2O <=> Nicotinate + Ammonia (R01268, EC 3.5.1.19). Catalysed by nicotinamidase/pyrazinamidase: pncA (E4341_05695).
Nicotinate D-ribonucleotide <=> Deamino-NAD+. Deamino-NAD+ + H2O <=> AMP + Nicotinate D-ribonucleotide (R03004, EC 3.6.1.22, 3.6.1.9). Catalysed by NAD+ diphosphatase: nudC (E4341_00250); nucleoside triphosphate diphosphatase: mazG.
Nicotinate D-ribonucleotide <=> Nicotinate D-ribonucleoside. Nicotinate D-ribonucleotide + H2O <=> Nicotinate D-ribonucleoside + Orthophosphate (R03346, EC 3.1.3.5). Catalysed by 5'/3'-nucleotidase: surE.
NAD+ <=> NADP+. ATP + NAD+ <=> ADP + NADP+ (R00104, EC 2.7.1.23). Catalysed by NAD+ kinase: E4341_07225.
NAD+ <=> Nicotinamide. NAD+ + Histone N6-acetyl-L-lysine + H2O <=> Nicotinamide + Histone-L-lysine + O-Acetyl-ADP-ribose + H+ (R10633, EC 2.3.1.286). Catalysed by NAD-dependent protein deacetylase/lipoamidase: E4341_14060.
NAD+ <=> Nicotinamide. NAD+ + Protein N6-acetyl-L-lysine + H2O <=> Nicotinamide + Protein lysine + O-Acetyl-ADP-ribose + H+ (R10634, EC 2.3.1.286). Catalysed by NAD-dependent protein deacetylase/lipoamidase: E4341_14060.
NAD+ <=> NADP+. NADPH + NAD+ + H+ <=> NADP+ + NADH + H+ (R13176, EC 7.1.1.1). Catalysed by proton-translocating NAD(P)+ transhydrogenase subunit alpha: E4341_05915, E4341_05925; proton-translocating NAD(P)+ transhydrogenase subunit beta: E4341_05935.
dGDP <=> dGTP. dGTP + Pyruvate <=> dGDP + Phosphoenolpyruvate (R01858, EC 2.7.1.40). Catalysed by pyruvate kinase: pyk.
dGDP <=> dGMP. ATP + dGMP <=> ADP + dGDP (R02090, EC 2.7.4.8). Catalysed by guanylate kinase: E4341_07705.
dCDP <=> dCMP. ATP + dCMP <=> ADP + dCDP (R01665, EC 2.7.4.25). Catalysed by CMP/dCMP kinase: E4341_04145.
Links Enzyme N6-(lipoyl)lysine + 4-Methyl-2-oxopentanoate and [Dihydrolipoyllysine-residue (2-methylpropanoyl)transferase] S-(3-methylbutanoyl)dihydrolipoyllysine. 4-Methyl-2-oxopentanoate + Enzyme N6-(lipoyl)lysine <=> [Dihydrolipoyllysine-residue (2-methylpropanoyl)transferase] S-(3-methylbutanoyl)dihydrolipoyllysine + CO2 (R01702, EC 1.2.4.4). Catalysed by 2-oxoisovalerate dehydrogenase E1 component subunit alpha: E4341_02195; 2-oxoisovalerate dehydrogenase E1 component subunit beta: E4341_02200.
L-Alanine <=> D-Alanine (R00401, EC 5.1.1.1). Catalysed by alanine racemase: alr (E4341_10820).
4-Guanidinobutanamide <=> 4-Guanidinobutanoate. 4-Guanidinobutanamide + H2O <=> 4-Guanidinobutanoate + Ammonia (R03180, EC 3.5.1.4). Catalysed by amidase: E4341_08370.
D-Arginine <=> 5-Guanidino-2-oxopentanoate. D-Arginine + 2-Oxo acid <=> 5-Guanidino-2-oxopentanoate + D-Amino acid (R02924, EC 2.6.1.21). Catalysed by D-alanine transaminase: E4341_09730.
Indole <=> L-Tryptophan. L-Serine + Indole <=> L-Tryptophan + H2O (R00674, EC 4.2.1.20). Catalysed by tryptophan synthase alpha chain: E4341_03705; tryptophan synthase beta chain: trpB.
Pyridoxal phosphate <=> Pyridoxamine phosphate. Pyridoxamine phosphate + H2O + Oxygen <=> Pyridoxal phosphate + Ammonia + Hydrogen peroxide (R00277, EC 1.4.3.5). Catalysed by pyridoxamine 5'-phosphate oxidase: pdxH.
D-Glucono-1,5-lactone <=> D-Glucose. D-Glucose + Ubiquinone <=> D-Glucono-1,5-lactone + Ubiquinol (R06620, EC 1.1.5.2). Catalysed by quinoprotein glucose dehydrogenase: E4341_14505.
2-Dehydro-3-deoxy-D-gluconate <=> (4S)-4,6-Dihydroxy-2,5-dioxohexanoate. 2-Dehydro-3-deoxy-D-gluconate + NAD+ <=> (4S)-4,6-Dihydroxy-2,5-dioxohexanoate + NADH + H+ (R01542, EC 1.1.1.127). Catalysed by 2-dehydro-3-deoxy-D-gluconate 5-dehydrogenase: kduD (E4341_07365).
O-Phospho-L-serine <=> L-Cysteine. O-Phospho-L-serine + Hydrogen sulfide <=> L-Cysteine + Orthophosphate (R07274, EC 2.5.1.47). Catalysed by cysteine synthase: cysK, E4341_05365.
Tryptamine <=> Indole-3-acetaldehyde. Tryptamine + H2O + Oxygen <=> Indole-3-acetaldehyde + Ammonia + Hydrogen peroxide (R02173, EC 1.4.3.4). Catalysed by monoamine oxidase: E4341_00345.
dTTP <=> dTMP. dTTP + H2O <=> dTMP + Diphosphate (R11323, EC 3.6.1.9, 3.6.1.-). Catalysed by nucleoside triphosphate diphosphatase: mazG; nucleoside triphosphate pyrophosphatase: maf.
Thymidine <=> dTMP. dTMP + H2O <=> Thymidine + Orthophosphate (R01569, EC 3.1.3.5, 3.1.3.89). Catalysed by 5'/3'-nucleotidase: surE; 5'-nucleotidase: E4341_07420.
3-Hydroxypimeloyl-CoA <=> 3-Oxopimeloyl-CoA. 3-Hydroxypimeloyl-CoA + NAD+ <=> 3-Oxopimeloyl-CoA + NADH + H+ (R05305, EC 1.1.1.35). Catalysed by 3-hydroxyacyl-CoA dehydrogenase / enoyl-CoA hydratase / 3-hydroxybutyryl-CoA epimerase: E4341_02805.
3-Oxopimeloyl-CoA <=> Glutaryl-CoA. 3-Oxopimeloyl-CoA + CoA <=> Glutaryl-CoA + Acetyl-CoA (R05586, EC 2.3.1.16). Catalysed by acetyl-CoA acyltransferase: E4341_03860.
Biotin <=> Biotinyl-5'-AMP. ATP + Biotin <=> Diphosphate + Biotinyl-5'-AMP (R01074, EC 6.3.4.15). Catalysed by BirA family transcriptional regulator, biotin operon repressor / biotin---[acetyl-CoA-carboxylase] ligase: E4341_08575.
Biotinyl-5'-AMP <=> Holo-[carboxylase]. Biotinyl-5'-AMP + Apo-[carboxylase] <=> AMP + Holo-[carboxylase] (R05145, EC 6.3.4.15). Catalysed by BirA family transcriptional regulator, biotin operon repressor / biotin---[acetyl-CoA-carboxylase] ligase: E4341_08575.
HCO3- <=> CO2. HCO3- + H+ <=> CO2 + H2O (R10092, EC 4.2.1.1). Catalysed by carbonic anhydrase: E4341_12885.
Starch <=> alpha-D-Glucose. Starch + H2O <=> D-Glucose + Starch (R01790, EC 3.2.1.3). Catalysed by glucoamylase: E4341_05040.
Maltose <=> D-Glucose. Maltose + H2O <=> 2 D-Glucose (R00028, EC 3.2.1.20). Catalysed by alpha-glucosidase: E4341_05055, E4341_05065.
Tetrahydrobiopterin <=> 4a-Hydroxytetrahydrobiopterin. L-Phenylalanine + Tetrahydrobiopterin + Oxygen <=> L-Tyrosine + 4a-Hydroxytetrahydrobiopterin (R07211, EC 1.14.16.1). Catalysed by phenylalanine-4-hydroxylase: E4341_11520.
4a-Hydroxytetrahydrobiopterin <=> Dihydrobiopterin. 4a-Hydroxytetrahydrobiopterin <=> Dihydrobiopterin + H2O (R04734, EC 4.2.1.96). Catalysed by 4a-hydroxytetrahydrobiopterin dehydratase: E4341_01420.
Tetrahydrobiopterin <=> 7,8-Dihydrobiopterin. Tetrahydrobiopterin + NADP+ <=> 7,8-Dihydrobiopterin + NADPH + H+ (R11765, EC 1.5.1.3). Catalysed by dihydrofolate reductase: E4341_09500.
Naringenin <=> Naringenin 7-O-beta-D-glucoside. Naringenin 7-O-beta-D-glucoside + H2O <=> Naringenin + beta-D-Glucose (R13081, EC 3.2.1.21). Catalysed by beta-glucosidase: E4341_12065, E4341_14485.
Tyramine <=> 4-Hydroxyphenylacetaldehyde. Tyramine + H2O + Oxygen <=> 4-Hydroxyphenylacetaldehyde + Ammonia + Hydrogen peroxide (R02382, EC 1.4.3.4). Catalysed by monoamine oxidase: E4341_00345.
(S)-4-Hydroxymandelonitrile <=> Dhurrin. Dhurrin + H2O <=> (S)-4-Hydroxymandelonitrile + beta-D-Glucose (R10035, EC 3.2.1.21). Catalysed by beta-glucosidase: E4341_12065, E4341_14485.
Reduced FMN <=> Prenylated FMNH2. Dimethylallyl phosphate + Reduced FMN <=> Prenylated FMNH2 + Orthophosphate (R11225, EC 2.5.1.129). Catalysed by flavin prenyltransferase: E4341_06120.
Formaldehyde <=> Formate. Formaldehyde + NAD+ + H2O <=> Formate + NADH + H+ (R00604, EC 1.2.1.46). Catalysed by glutathione-independent formaldehyde dehydrogenase: E4341_13800.
S-(Hydroxymethyl)glutathione <=> S-Formylglutathione. S-(Hydroxymethyl)glutathione + NAD+ <=> S-Formylglutathione + NADH + H+ (R06983, EC 1.1.1.284). Catalysed by S-(hydroxymethyl)glutathione dehydrogenase / alcohol dehydrogenase: E4341_13795, E4341_14055.
S-Formylglutathione <=> Formate. S-Formylglutathione + H2O <=> Formate + Glutathione (R00527, EC 3.1.2.12). Catalysed by S-formylglutathione hydrolase: fghA (E4341_14045).
Dopamine <=> 3,4-Dihydroxyphenylacetaldehyde. Dopamine + H2O + Oxygen <=> 3,4-Dihydroxyphenylacetaldehyde + Ammonia + Hydrogen peroxide (R04300, EC 1.4.3.4). Catalysed by monoamine oxidase: E4341_00345.
3-Methoxytyramine <=> 3-Methoxy-4-hydroxyphenylacetaldehyde. 3-Methoxytyramine + H2O + Oxygen <=> 3-Methoxy-4-hydroxyphenylacetaldehyde + Hydrogen peroxide + Ammonia (R04890, EC 1.4.3.4). Catalysed by monoamine oxidase: E4341_00345.
Propanoate <=> Propanoyl-CoA. ATP + Propanoate + CoA <=> AMP + Diphosphate + Propanoyl-CoA (R00925, EC 6.2.1.1). Catalysed by acetyl-CoA synthetase: acs.
myo-Inositol 4-phosphate <=> myo-Inositol. myo-Inositol 4-phosphate + H2O <=> myo-Inositol + Orthophosphate (R01186, EC 3.1.3.25). Catalysed by myo-inositol-1(or 4)-monophosphatase: E4341_05805, E4341_06175.
Agmatine <=> N-Carbamoylputrescine. Agmatine + H2O <=> N-Carbamoylputrescine + Ammonia (R01416, EC 3.5.3.12). Catalysed by agmatine deiminase: E4341_03885.
N-Carbamoylputrescine <=> Putrescine. N-Carbamoylputrescine + H2O <=> Putrescine + CO2 + Ammonia (R01152, EC 3.5.1.53). Catalysed by N-carbamoylputrescine amidase: aguB (E4341_03890).
Carboxyspermidine <=> Spermidine. Carboxyspermidine <=> Spermidine + CO2 (R09081, EC 4.1.1.96). Catalysed by carboxynorspermidine decarboxylase: E4341_00500.
Agmatine <=> N1-[(S)-3-amino-3-carboxypropyl]agmatine. N1-[(S)-3-amino-3-carboxypropyl]agmatine + NADP+ + H2O <=> Agmatine + L-Aspartate 4-semialdehyde + NADPH + H+ (R13291, EC 1.5.1.55). Catalysed by carboxyaminopropylagmatine dehydrogenase: E4341_00495.
5-Hydroxy-N-formylkynurenine <=> 5-Hydroxykynurenine. 5-Hydroxy-N-formylkynurenine + H2O <=> 5-Hydroxykynurenine + Formate (R04911, EC 3.5.1.9). Catalysed by arylformamidase: E4341_04285.
